One subsystem of 314723.4 (emmamglass/PATHGENN), a genome-scale metabolic model of Borrelia hermsii DAH: 9 reactions and 11 genes.
The model file names no subsystems; reactions are grouped by the subsystem or pathway that their identifiers have in BiGG, VMH, KEGG or MetaCyc, so a group may be only a fragment of its pathway.
Identifiers like bhd:BHYOB78_10980 are KEGG genes, often of other species, which seem to stand in for this genome's matching genes.

reaction | equation | compartment | EC | gene rule | PMID
Protein-N(pai)-phosphohistidine:sugar N(pai)-phosphotransferase | D-Fructose + Protein N-pros-phosphohistidine <=> D-fructose-1-phosphate + Protein histidine | cytosol | 2.7.1.69 | bhd:BHYOB78_10980 or bhr:BH0629 or bhr:BH0408 | -
Fructose-1-Phosphate Kinase | D-fructose-1-phosphate + ATP <=> D-fructose-1,6-bisphosphate + ADP + H+ | cytosol | 2.7.1.56 | bhr:BH0630 | -
D-Fructose 1-phosphate D-glyceraldehyde-3-phosphate-lyase | D-fructose-1-phosphate <=> D-Glyceraldehyde + Glycerone-phosphate | cytosol | 4.1.2.13 | bhr:BH0445 | -
Protein-N(pai)-phosphohistidine:sugar N(pai)-phosphotransferase | D-Mannitol + Protein N-pros-phosphohistidine <=> 1-O-phosphonato-D-mannitol + Protein histidine | cytosol | 2.7.1.69 | dat:HRM2_08670 | -
D-Allose-6-Phosphate Aldose-Ketose-Isomerase | D-Allose 6-phosphate <=> Allulose 6-phosphate | cytosol | 5.3.1.- | pcay:FRD00_24375 | -
D-Mannose 6-phosphate 1,6-phosphomutase | D-Mannose1-phosphate <=> D-mannose-6-phosphate | cytosol | 5.4.2.8 | bhr:BH0835 | -
D-mannose-6-phosphate aldose-ketose-isomerase | D-mannose-6-phosphate <=> 6-O-phosphonato-beta-D-fructofuranose | cytosol | 5.3.1.8 | bhr:BH0407 | -
Diphosphate:Beta-D-Fructose-6-Phosphate 1-Phosphotransferase | PPi + 6-O-phosphonato-beta-D-fructofuranose <=> Phosphate + H+ + 1,6-di-O-phosphonato-beta-D-fructofuranose | cytosol | 2.7.1.90 | bhr:BH0020 | -
Mannose-1-Phosphate Guanylyltransferase | GTP + D-Mannose1-phosphate => GDP-mannose + PPi | cytosol | 2.7.7.13 | ful:C4N20_04100 | -

Subsystem: Fructose and mannose metabolism